A KEGG organism pathway
Organism: Streptococcus suis A7 (serotype 2) (Prokaryotes > Bacteria > Bacilli > Streptococcus)
The steps and any description are KEGG's general ones. This genome's genes are matched to them by orthology.

Genes:
SSUA7_0755: Endonuclease III/Nth [K10773; EC 3.2.2.-, 4.2.99.18]
SSUA7_0880: uracil-DNA glycosylase [K03648; EC 3.2.2.27]
SSUA7_0924: A/G-specific DNA glycosylase [K03575; EC 3.2.2.31]
SSUA7_1238: formamidopyrimidine-DNA glycosylase [K10563; EC 3.2.2.23, 4.2.99.18]
SSUA7_0059: 3-methyladenine DNA glycosylase [K01246; EC 3.2.2.20]
exoA (SSUA7_0625): exodeoxyribonuclease [K01142; EC 3.1.11.2]
SSUA7_1222: DNA polymerase I [K02335; EC 2.7.7.7]
SSUA7_1155: single-stranded DNA-specific exonuclease [K07462; EC 3.1.-.-]
ligA (SSUA7_1035): NAD-dependent DNA ligase LigA [K01972; EC 6.5.1.2]

The pathway described above: Base excision repair - Streptococcus suis A7 (serotype 2)
KEGG pathway ssf03410
Class: Genetic Information Processing > Replication and repair

Base excision repair (BER) is the predominant DNA damage repair pathway for the processing of small base lesions, derived from oxidation and alkylation damages. BER is normally defined as DNA repair initiated by lesion-specific DNA glycosylases and completed by either of the two sub-pathways: short-patch BER where only one nucleotide is replaced and long-patch BER where 2-13 nucleotides are replaced. Each sub-pathway of BER relies on the formation of protein complexes that assemble at the site of the DNA lesion and facilitate repair in a coordinated fashion. This process of complex formation appears to provide an increase in specificity and efficiency to the BER pathway, thereby facilitating the maintenance of genome integrity by preventing the accumulation of highly toxic repair intermediates.
